One subsystem of 36834.0 (lanl/friendlyNets), a genome-scale metabolic model of Clostridium celatum: 11 reactions and 12 genes.
The model file names no subsystems; reactions are grouped by the subsystem or pathway that their identifiers have in BiGG, VMH, KEGG or MetaCyc, so a group may be only a fragment of its pathway.

1. 5-Amino-2-oxopentanoate:2-oxoglutarate aminotransferase, EC 2.6.1.9
   L-histidinol-phosphate + 2-Oxoglutarate <=> imidazole acetol-phosphate + L-Glutamate  (cytosol)
   Genes: MCE9655942.1

2. 1-(5-phospho-D-ribosyl)-ATP:diphosphate phospho-alpha-D-ribosyl-transferase, EC 2.4.2.17
   ATP + PRPP => Phosphoribosyl-ATP + PPi + H+  (cytosol)
   Genes: MCE9655944.1 or MCE9655945.1

3. Phosphoribosyl-ATP pyrophosphohydrolase, EC 3.6.1.31
   H2O + Phosphoribosyl-ATP => PPi + 2 H+ + Phosphoribosyl-AMP  (cytosol)
   Genes: MCE9655937.1

4. 1-(5-phospho-D-ribosyl)-AMP 1,6-hydrolase, EC 3.5.4.19
   Phosphoribosyl-AMP + H2O <=> phosphoribosylformiminoaicar-phosphate  (cytosol)
   Genes: MCE9655937.1

5. N-(5'-Phospho-D-ribosylformimino)-5-amino-1- (5''-phospho-D-ribosyl)-4-imidazolecarboxamide ketol-isomerase, EC 5.3.1.16
   H+ + phosphoribosylformiminoaicar-phosphate <=> phosphoribulosylformimino-AICAR-phosphate  (cytosol)
   Genes: MCE9655939.1

6. Imidazole-glycerol-3-phosphate synthase, EC 2.4.2.-, 4.1.3.-, 4.3.2.10
   L-Glutamine + phosphoribulosylformimino-AICAR-phosphate => D-erythro-imidazol-glycerol-phosphate + L-Glutamate + 2 H+ + AICAR  (cytosol)
   Genes: MCE9655938.1 or MCE9655940.1

7. D-erythro-1-(Imidazol-4-yl)glycerol 3-phosphate hydro-lyase, EC 4.2.1.19
   D-erythro-imidazol-glycerol-phosphate => H2O + imidazole acetol-phosphate  (cytosol)
   Genes: MCE9655941.1

8. L-Histidinol-phosphate phosphohydrolase, EC 3.1.3.15
   H2O + L-histidinol-phosphate => L-Histidinol + Phosphate  (cytosol)
   Genes: MCE9654643.1 or MCE9653769.1

9. L-Histidinol:NAD+ oxidoreductase, EC 1.1.1.23
   NAD + L-Histidinol <=> L-Histidinal + NADH + H+  (cytosol)
   Genes: MCE9655943.1

10. L-Histidinal:NAD+ oxidoreductase, EC 1.1.1.23
   H2O + NAD + L-Histidinal => L-Histidine + NADH + 2 H+  (cytosol)
   Genes: MCE9655943.1

11. Imidazole acetaldehyde:NAD+ oxidoreductase, EC 1.2.1.3
   Imidazole acetaldehyde + H2O + NAD => 4-Imidazoleacetate + NADH + 2 H+  (cytosol)
   Genes: MCE9654911.1

Subsystem: Histidine metabolism